AGORA 1.03 Laribacter hongkongensis HLHK9: Reactions with no subsystem
Organism: Laribacter hongkongensis HLHK9
12 reactions and 38 genes.

1. ATP synthase (four protons for one ATP) (ATPS4)
   ADP [cytosol] + 4 proton [extracellular space] + hydrogenphosphate [cytosol] -> ATP [cytosol] + Water [cytosol] + 3 proton [cytosol]
   Genes: 557598.5.peg.2812 and 557598.5.peg.2810 and 557598.5.peg.2811 and 557598.5.peg.2807 and 557598.5.peg.2808 and 557598.5.peg.2809 and 557598.5.peg.2813 and 557598.5.peg.2806

2. cytochrome oxidase bd (ubiquinol-8: 2 protons) (CYTBD)
   2 proton [cytosol] + 0.5 O2 [cytosol] + Ubiquinol-8 [cytosol] -> Water [cytosol] + 2 proton [extracellular space] + Ubiquinone-8 [cytosol]
   Genes: (557598.5.peg.2700 and (557598.5.peg.2699 or 557598.5.peg.2888)) or (557598.5.peg.2113 and 557598.5.peg.2114) or (557598.5.peg.2273)

3. cytochrome oxidase bd (menaquinol-8: 2 protons) (CYTBD2)
   2 proton [cytosol] + Menaquinol 8 [cytosol] + 0.5 O2 [cytosol] -> Water [cytosol] + 2 proton [extracellular space] + Menaquinone 8 [cytosol]
   Genes: 557598.5.peg.2113 or 557598.5.peg.2114 or (557598.5.peg.2699 or 557598.5.peg.2888) or 557598.5.peg.2273 or 557598.5.peg.2700

4. biomass345
   0.0030965 10-Formyltetrahydrofolate + 0.0030965 2-Demethylmenaquinone 8 + 0.0030965 5-Methyltetrahydrofolate + 0.0030965 acyl carrier protein + 0.025011 Peptidoglycan polymer (n subunits) + 0.0030965 Adenosylcobalamin + 0.42793 L-alanine + 0.0030965 S-Adenosyl-L-methionine + 0.2467 L-argininium(1+) + 0.20083 L-asparagine + 0.20083 L-aspartate(1-) + 40.1102 ATP + 0.0030965 calcium(2+) + 0.0030965 Chloride + 0.010648 cardiolipin (tetraoctadecanoyl, n-C18:0) + 0.010648 cardiolipin (14-methyl-hexadecanoyl, anteiso-C17) + 0.010648 cardiolipin (15-methyl-hexadecanoyl, iso-C17) + 0.0030965 Coenzyme A + 0.0030965 Co2+ + 0.025011 core oligosaccharide lipid A + 0.084104 CTP + 0.0030965 Cu2+ + 0.076146 L-cysteine + 0.016021 dATP + 0.016021 dCTP + 0.016021 dGTP + DNA replication + 0.016021 dTTP + 0.0030965 Flavin adenine dinucleotide oxidized + 0.0030965 Fe2+ + 0.0030965 Fe3+ + 0.21909 L-glutamine + 0.21909 L-glutamate(1-) + 0.50987 Glycine + 0.0030965 Reduced glutathione + 0.13541 GTP + 35.5403 Water + 0.079264 L-histidine + 0.2418 L-isoleucine + 0.0030965 potassium + 0.37539 L-leucine + 0.28544 L-lysinium(1+) + 0.1278 L-methionine + 0.0030965 magnesium + 0.0030965 Mn2+ + 0.0030965 Menaquinone 8 + 0.0030965 Nicotinamide adenine dinucleotide + 0.0030965 Nicotinamide adenine dinucleotide phosphate + 0.010648 phosphatidylethanolamine (dioctadecanoyl, n-C18:0) + 0.010648 Phosphatidylethanolamine (14-methyl-hexadecanoyl, anteiso-C17) + 0.010648 Phosphatidylethanolamine (15-methyl-hexadecanoyl, iso-C17) + 0.010648 Phosphatidylglycerol (dioctadecanoyl, n-C18:0) + 0.010648 Phosphatidylglycerol (14-methyl-hexadecanoyl, anteiso-C17) + 0.010648 Phosphatidylglycerol (15-methyl-hexadecanoyl, iso-C17) + 0.15452 L-phenylalanine + 0.0030965 Protoheme + 0.18435 L-proline + Protein biosynthesis + 0.0030965 Putrescine + 0.0030965 Pyridoxal 5-phosphate + 0.0030965 Ubiquinone-8 + 0.0030965 Riboflavin + RNA transcription + 0.17946 L-serine + 0.0030965 Siroheme + 0.0030965 sulfate + 0.0030965 Spermidine + 0.0030965 5,6,7,8-Tetrahydrofolate + 0.0030965 Thiamine diphosphate + 0.21107 L-threonine + 0.047202 L-tryptophan + 0.12068 L-tyrosine + 0.025011 Undecaprenyl diphosphate + 0.090832 UTP + 0.35223 L-valine + 0.0030965 Zinc -> 0.025011 Peptidoglycan polymer (n-1 subunits) + 40 ADP + 0.0030965 apoprotein + Produced biomass + 0.0030965 Cobinamide + 0.0030965 5,6-Dimethylbenzimidazole + 40 proton + 39.9969 hydrogenphosphate + 0.4846 Diphosphate  (cytosol)

5. Dimethyl sulfoxide reductase (Menaquinol 8) (DMSOR1)
   Dimethyl sulfoxide + Menaquinol 8 -> Dimethyl sulfide + Water + Menaquinone 8  (cytosol)
   Genes: 557598.5.peg.2337 and 557598.5.peg.2336 and 557598.5.peg.2338

6. Dimethyl sulfoxide reductase (Demethylmenaquinol 8) (DMSOR2)
   2-Demethylmenaquinol 8 + Dimethyl sulfoxide -> 2-Demethylmenaquinone 8 + Dimethyl sulfide + Water  (cytosol)
   Genes: 557598.5.peg.2337 and 557598.5.peg.2336 and 557598.5.peg.2338

7. formate dehydrogenase (quinone-8: 2 protons) (FDH2), EC 1.2.2.1
   Formate [cytosol] + 3 proton [cytosol] + Ubiquinone-8 [cytosol] -> carbon dioxide [cytosol] + 2 proton [extracellular space] + Ubiquinol-8 [cytosol]
   Genes: (557598.5.peg.779 or 557598.5.peg.778 or 557598.5.peg.777) and 557598.5.peg.776 and 557598.5.peg.775

8. frdo (FRDO), EC 1.18.1.2
   Reduced ferredoxin + Nicotinamide adenine dinucleotide phosphate -> Oxidized ferredoxin + proton + Nicotinamide adenine dinucleotide phosphate - reduced  (cytosol)
   Genes: 557598.5.peg.2799

9. hydrogenase (ubiquinone-8: 2 protons) (HYD1)
   Hydrogen [cytosol] + 2 proton [cytosol] + Ubiquinone-8 [cytosol] -> 2 proton [extracellular space] + Ubiquinol-8 [cytosol]
   Genes: 557598.5.peg.2113 and 557598.5.peg.1776

10. NADH dehydrogenase (ubiquinone-8 & 3.5 protons) (NADH6), EC 1.6.5.3
   4.5 proton [cytosol] + Nicotinamide adenine dinucleotide - reduced [cytosol] + Ubiquinone-8 [cytosol] -> 3.5 proton [extracellular space] + Nicotinamide adenine dinucleotide [cytosol] + Ubiquinol-8 [cytosol]
   Genes: 557598.5.peg.521 and 557598.5.peg.522 and 557598.5.peg.520 and 557598.5.peg.524 and 557598.5.peg.515 and 557598.5.peg.518 and 557598.5.peg.512 and 557598.5.peg.519 and 557598.5.peg.523 and 557598.5.peg.516 and 557598.5.peg.517 and 557598.5.peg.513 and 557598.5.peg.511 and 557598.5.peg.514

11. Trimethylamine N-oxide reductase (menaquinol 8) (TMAOR1)
   proton + Menaquinol 8 + Trimethylamine N-oxide -> Water + Menaquinone 8 + trimethylamine  (cytosol)
   Genes: 557598.5.peg.2337 and 557598.5.peg.2336 and 557598.5.peg.2338

12. Trimethylamine N-oxide reductase (demethylmenaquinol 8) (TMAOR2)
   2-Demethylmenaquinol 8 + proton + Trimethylamine N-oxide -> 2-Demethylmenaquinone 8 + Water + trimethylamine  (cytosol)
   Genes: 557598.5.peg.2337 and 557598.5.peg.2336 and 557598.5.peg.2338